AGORA2 Bacillus cereus BAG2O 2: Citric acid cycle
Organism: Bacillus cereus BAG2O 2
25 reactions and 31 genes.

1. aconitase (half-reaction A, Citrate hydro-lyase), EC 4.2.1.3
   Citrate ⇌ cis-Aconitate + H2O  (cytosol)
   Genes: ICQ_RS16705 and (WP_000238588.1 or ICQ_RS16705)
   MetaNetX MNXR443

2. aconitase (half-reaction B, Isocitrate hydro-lyase), EC 4.2.1.3
   cis-Aconitate + H2O ⇌ Isocitrate  (cytosol)
   Genes: (ICQ_RS16705 or WP_000238588.1) and ICQ_RS16705
   MetaNetX MNXR30609

3. isocitrate dehydrogenase NAD irreversible
   Isocitrate + NAD+ → 2-Oxoglutarate + CO2 + NADH  (cytosol)

4. 2-oxoglutarate synthase (rev), EC 1.2.7.3
   CO2 + Reduced ferredoxin + Succinyl-CoA ⇌ 2-Oxoglutarate + CoA + Oxidized ferredoxin + H+  (cytosol)
   Genes: 1053177.3.3620_15.peg or 1053177.3.3621_14.peg
   MetaNetX MNXR84838

5. 2-oxoglutarate dehydrogenase, EC 1.2.4.2
   2-Oxoglutarate + H+ + Thiamine diphosphate → 3-Carboxy-1-hydroxypropyl-ThPP + CO2  (cytosol)
   Genes: 1053177.3.1088_12.peg or 1053177.3.1089_11.peg
   MetaNetX MNXR70375

6. 3-Carboxy-1-hydroxypropyl-ThPP:lipoamide, EC 1.2.4.2
   3-Carboxy-1-hydroxypropyl-ThPP + lipoamide ⇌ S-Succinyldihydrolipoamide + Thiamine diphosphate  (cytosol)
   Genes: 1053177.3.1088_12.peg or 1053177.3.1089_11.peg
   MetaNetX MNXR79613

7. Isocitrate Dehydrogenase (NADP), EC 1.1.1.42
   Isocitrate + NADP+ → 2-Oxoglutarate + CO2 + NADPH  (cytosol)
   Genes: 1053177.3.4450_7.peg or 1053177.3.5978_7.peg

8. Isocitrate lyase, EC 4.1.3.1
   Isocitrate → glyoxylate + Succinate  (cytosol)
   Genes: 1053177.3.953_41.peg
   MetaNetX MNXR31733

9. succinate dehydrogenase
   FAD + Succinate → FADH2 + Fumarate  (cytosol)
   Genes: (ICQ_RS21360 or WP_001053553.1) and ICQ_RS21350 and (ICQ_RS21355 or WP_000676745.1)

10. fumarate reductase, EC 1.3.99.1
   Fumarate + Ubiquinol-8 → Ubiquinone-8 + Succinate  (cytosol)

11. succinate dehydrogenase (irreversible), EC 1.3.5.2
   Ubiquinone-8 + Succinate → Fumarate + Ubiquinol-8  (cytosol)
   Genes: 1053177.3.4370_28.peg or 1053177.3.4371_27.peg or 1053177.3.4372_32.peg
   MetaNetX MNXR69008

12. Fumarase, EC 4.2.1.2
   Fumarate + H2O ⇌ L-malate  (cytosol)
   Genes: 1053177.3.1549_36.peg or 1053177.3.342_34.peg
   Rhea 12463; KEGG R01082; MetaNetX MNXR99705

13. (S)-Malate:FAD oxidoreductase, irreversible
   FAD + L-malate → FADH2 + Oxaloacetate  (cytosol)
   Genes: WP_016514000.1 or ICQ_RS13815

14. Malate Dehydrogenase, EC 1.1.1.299, 1.1.1.37
   L-malate + NAD+ ⇌ H+ + NADH + Oxaloacetate  (cytosol)
   Genes: 1053177.3.4449_38.peg
   Rhea 21435; KEGG R00342; MetaNetX MNXR101439

15. ITP oxaloacetate carboxy lyase adding ITP phosphoenolpyruvate forming, irreversible
   ITP(3-) + Oxaloacetate → CO2 + IDP(3-) + Phosphoenolpyruvate  (cytosol)
   Genes: WP_000911716.1 or ICQ_RS18130

16. Oxaloacetate synthase, reversible, EC 2.3.3.1, 2.3.3.3, 4.1.3.7
   Citrate + CoA + H+ ⇌ Acetyl-CoA + H2O + Oxaloacetate  (cytosol)
   Genes: 1053177.3.4451.peg
   MetaNetX MNXR1298

17. phosphoenolpyruvate carboxykinase, EC 4.1.1.49
   ATP + Oxaloacetate → ADP + CO2 + Phosphoenolpyruvate  (cytosol)
   Genes: ICQ_RS22620

18. Malate dehydrogenase (ubiquinone 8 as acceptor), EC 1.1.5.4
   L-malate + Ubiquinone-8 → Oxaloacetate + Ubiquinol-8  (cytosol)
   Genes: 1053177.3.2820_40.peg
   MetaNetX MNXR69427

19. Malate dehydrogenase (menaquinone 8 as acceptor), EC 1.1.5.4
   L-malate + Menaquinone 8 → Menaquinol 8 + Oxaloacetate  (cytosol)
   Genes: 1053177.3.2820_40.peg
   MetaNetX MNXR26688

20. malic enzyme (NAD), EC 1.1.1.38
   L-malate + NAD+ → CO2 + NADH + Pyruvate  (cytosol)
   Genes: ICQ_RS07860 or WP_002093791.1
   MetaNetX MNXR3470

21. succinate dehydrogenase (irreversible) (menaquinone8)
   Menaquinone 8 + Succinate → Fumarate + Menaquinol 8  (cytosol)
   Genes: 1053177.3.4370_28.peg or 1053177.3.4371_27.peg or 1053177.3.4372_32.peg

22. succinyl-CoA synthetase (ADP-forming), EC 6.2.1.5
   ATP + CoA + Succinate ⇌ ADP + phosphate + Succinyl-CoA  (cytosol)
   Genes: 1053177.3.3683_20.peg or 1053177.3.3684_21.peg
   MetaNetX MNXR4958

23. succinyl-CoA:enzyme N6-(dihydrolipoyl)lysine S-succinyltransferase, irreversible
   dihydrolipoamide + Succinyl-CoA → S-Succinyldihydrolipoamide + CoA  (cytosol)
   Genes: 1053177.3.1088_12.peg or 1053177.3.1089_11.peg

24. Citrate Lyase, EC 4.1.3.6
   Citrate → Acetate + Oxaloacetate  (cytosol)
   Rhea 10763; KEGG R00362; MetaNetX MNXR96731

25. succinate dehyrdogenase, EC 1.3.99.1
   FADH2 + Ubiquinone-8 ⇌ FAD + Ubiquinol-8  (cytosol)
   Genes: (ICQ_RS21350 and (ICQ_RS21355 or WP_000676745.1)) or (WP_001053553.1 or ICQ_RS21360)
   MetaNetX MNXR84240